iHL622_2 (Lactobacillus_reuteri_MM41A_GEM): Membrane bioenergetics
Organism: Limosilactobacillus reuteri MM4-1A
3 reactions and 6 genes.
The model file names no subsystems; reactions are grouped by the subsystem or pathway that their identifiers have in BiGG, VMH, KEGG or MetaCyc, so a group may be only a fragment of its pathway.

1. Menaquinol oxidase  71 protons (CYTB_B2)
   2 H+ [cytosol] + Menaquinol 7 [cytosol] + 0.5 O2 [cytosol] → H2O [cytosol] + 2 H+ [extracellular space] + Menaquinone 7 [cytosol]
   Genes: MBLCLPDI_00557 and MBLCLPDI_00556 and MBLCLPDI_00555 and MBLCLPDI_00558

2. NADH dehydrogenase  Menaquinone 7  no proton (NADH4)
   H+ + Menaquinone 7 + Nicotinamide adenine dinucleotide - reduced → Menaquinol 7 + Nicotinamide adenine dinucleotide  (cytosol)
   Genes: (MBLCLPDI_00559 or MBLCLPDI_00559) or (MBLCLPDI_00559 or MBLCLPDI_00559)

3. nitrate reductase (NTR3B)
   2 H+ [cytosol] + Menaquinol 7 [cytosol] + Nitrate [cytosol] → H2O [cytosol] + 2 H+ [extracellular space] + Menaquinone 7 [cytosol] + Nitrite [cytosol]
   Genes: MBLCLPDI_01583